One subsystem of Brevundimonas-naejangsanensis (paromita98/RECONSTRUCTION-OF-GENOME-SCALE-METABOLIC-MODEL), a genome-scale metabolic model of Brevundimonas naejangsanensis: 17 reactions.

1. Acyl-CoA:2-acyl-sn-glycerol-3-phosphate O-acyltransferase, EC 2.3.1.51
   Acyl-CoA + 2-Acyl-sn-glycerol 3-phosphate → H+ + CoA + 1,2-diacyl-sn-glycerol 3-phosphate  (cytosol)

2. 1-tetradecanoyl-sn-glycerol 3-phosphate O-acyltransferase (n-C12:0), EC 2.3.1.51
   H+ + Dodecanoyl-ACP + 1-dodecanoyl-sn-glycerol 3-phosphate → ACP + 1,2-didodecanoyl-sn-glycerol 3-phosphate  (cytosol)

3. 1-tetradecanoyl-sn-glycerol 3-phosphate O-acyltransferase (n-C14:0), EC 2.3.1.51
   H+ + Myristoyl-ACP + 1-tetradecanoyl-sn-glycerol 3-phosphate ⇌ ACP + 1,2-ditetradecanoyl-sn-glycerol 3-phosphate  (cytosol)

4. 1-tetradec-7-enoyl-sn-glycerol 3-phosphate O-acyltransferase (n-C14:1), EC 2.3.1.51
   Tetradecenoyl-ACP + 1-tetradec-7-enoyl-sn-glycerol 3-phosphate → ACP + 1,2-ditetradec-7-enoyl-sn-glycerol 3-phosphate  (cytosol)

5. 1-hexadecanoyl-sn-glycerol 3-phosphate O-acyltransferase (n-C16:0), EC 2.3.1.51
   Palmitoyl-ACP + 1-hexadecanoyl-sn-glycerol 3-phosphate → ACP + 1,2-dihexadecanoyl-sn-glycerol 3-phosphate  (cytosol)

6. 1-hexadec-7-enoyl-sn-glycerol 3-phosphate O-acyltransferase (n-C16:1), EC 2.3.1.51
   Hexadecenoyl-ACP + 1-hexadec-9-enoyl-sn-glycerol 3-phosphate → ACP + 1,2-dihexadec-9-enoyl-sn-glycerol 3-phosphate  (cytosol)

7. 1-octadecanoyl-sn-glycerol 3-phosphate O-acyltransferase (n-C18:0), EC 2.3.1.51
   H+ + Octadecanoyl-ACP + 1-octadecanoyl-sn-glycerol 3-phosphate → ACP + 1,2-dioctadecanoyl-sn-glycerol 3-phosphate  (cytosol)

8. 1-octadec-7-enoyl-sn-glycerol 3-phosphate O-acyltransferase (n-C18:1), EC 2.3.1.51
   Octadecenoyl-ACP + 1-octadec-11-enoyl-sn-glycerol 3-phosphate → ACP + 1,2-dioctadec-11-enoyl-sn-glycerol 3-phosphate  (cytosol)

9. palmitoyl-1-acylglycerol-3-phosphate O-acyltransferase, EC 2.3.1.51
   Palmitoyl-CoA + 1-hexadecanoyl-sn-glycerol 3-phosphate → CoA + 1,2-dihexadecanoyl-sn-glycerol 3-phosphate  (cytosol)

10. myristoyl-1-acylglycerol-3-phosphate O-acyltransferase, EC 2.3.1.51
   H+ + Myristoyl-CoA + 1-tetradecanoyl-sn-glycerol 3-phosphate → CoA + 1,2-ditetradecanoyl-sn-glycerol 3-phosphate  (cytosol)

11. stearoyl-1-acylglycerol-3-phosphate O-acyltransferase, EC 2.3.1.51
   H+ + strcoa + 1-octadecanoyl-sn-glycerol 3-phosphate → CoA + 1,2-dioctadecanoyl-sn-glycerol 3-phosphate  (cytosol)

12. isoheptadecanoyl-1-acylglycerol-3-phosphate O-acyltransferase, EC 2.3.1.51
   fa11coa + 1-isoheptadecanoyl-sn-glycerol 3-phosphate → H+ + CoA + 1,2-diisoheptadecanoyl-sn-glycerol 3-phosphate  (cytosol)

13. anteisoheptadecanoyl-1-acylglycerol-3-phosphate O-acyltransferase, EC 2.3.1.51
   fa12coa + 1-anteisoheptadecanoyl-sn-glycerol 3-phosphate → H+ + CoA + 1,2-dianteisoheptadecanoyl-sn-glycerol 3-phosphate  (cytosol)

14. isotetradecanoyl-1-acylglycerol-3-phosphate O-acyltransferase, EC 2.3.1.51
   fa1coa + 1-isotetradecanoyl-sn-glycerol 3-phosphate → H+ + CoA + 1,2-diisotetradecanoyl-sn-glycerol 3-phosphate  (cytosol)

15. isopentadecanoyl-1-acylglycerol-3-phosphate O-acyltransferase, EC 2.3.1.51
   fa3coa + 1-isopentadecanoyl-sn-glycerol 3-phosphate → H+ + CoA + 1,2-diisopentadecanoyl-sn-glycerol 3-phosphate  (cytosol)

16. anteisopentadecanoyl-1-acylglycerol-3-phosphate O-acyltransferase, EC 2.3.1.51
   fa4coa + 1-anteisopentadecanoyl-sn-glycerol 3-phosphate → H+ + CoA + 1,2-dianteisopentadecanoyl-sn-glycerol 3-phosphate  (cytosol)

17. isohexadecanoyl-1-acylglycerol-3-phosphate O-acyltransferase, EC 2.3.1.51
   fa6coa + 1-isohexadecanoyl-sn-glycerol 3-phosphate → H+ + CoA + 1,2-diisohexadecanoyl-sn-glycerol 3-phosphate  (cytosol)

Subsystem: palmitoleate biosynthesis III (cyanobacteria)